Metabolic pathways - Arthrobacter sp. Rue61a (part 4 of 8)
KEGG pathway arr01100
Organism: Arthrobacter sp. Rue61a (Prokaryotes > Bacteria > Actinomycetota > Arthrobacter)
Genes are placed on KEGG's reference pathway by orthology. The organism may not use every step.

Lysine degradation, bacteria, L-lysine => glutarate => succinate/acetyl-CoA (module M00957, partly present)
1) L-Lysine <=> 5-Aminopentanamide. L-Lysine + Oxygen <=> 5-Aminopentanamide + CO2 + H2O (R00449, EC 1.13.12.2). Catalysed by lysine 2-monooxygenase: iaaM (ARUE_c11570).
2) 5-Aminopentanamide <=> 5-Aminopentanoate. Reaction R02273. No gene is listed for this step.
3) 5-Aminopentanoate <=> 5-Oxopentanoate. 5-Aminopentanoate + 2-Oxoglutarate <=> 5-Oxopentanoate + L-Glutamate (R02274, EC 2.6.1.48). Catalysed by 4-aminobutyrate aminotransferase / (S)-3-amino-2-methylpropionate transaminase / 5-aminovalerate transaminase: gabT.
4) 5-Oxopentanoate <=> Glutarate. 5-Oxopentanoate + NAD+ + H2O <=> Glutarate + NADH + H+ (R02401, EC 1.2.1.20). Catalysed by succinate-semialdehyde dehydrogenase / glutarate-semialdehyde dehydrogenase: gabD1, gabD2, gabD3, ARUE_c18110, gabD4.
5) Glutarate + 2-Oxoglutarate <=> (S)-2-Hydroxyglutarate + Succinate. Reaction R12216. No gene is listed for this step.
6) (S)-2-Hydroxyglutarate <=> 2-Oxoglutarate. (S)-2-Hydroxyglutarate + Quinone <=> 2-Oxoglutarate + Hydroquinone (R12217, EC 1.1.5.13). Catalysed by (S)-2-hydroxyglutarate dehydrogenase: ARUE_c09200.
7) From the product of step 4: Glutarate <=> Glutaryl-CoA. Reaction R13035. No gene is listed for this step.
8) Glutaryl-CoA <=> Crotonoyl-CoA. Glutaryl-CoA + Electron-transferring flavoprotein <=> Crotonoyl-CoA + Reduced electron-transferring flavoprotein + CO2 (R02488, EC 1.3.8.6). Catalysed by glutaryl-CoA dehydrogenase: gcdH (ARUE_c31770).
9) Crotonoyl-CoA <=> (S)-3-Hydroxybutanoyl-CoA. Reaction R03026 (echA, crt1, crt2), as in step 26 of module M00087.
10) (S)-3-Hydroxybutanoyl-CoA <=> Acetoacetyl-CoA. Reaction R01975. No gene is listed for this step.
11) Acetoacetyl-CoA <=> Acetyl-CoA. Reaction R00238 (ARUE_c04390, fadA, ARUE_c22670, fadI, ARUE_c31070, ARUE_c17010), as in step 28 of module M00087.

Tryptophan biosynthesis, chorismate => tryptophan (module M00023, partly present)
1) Chorismate <=> Anthranilate. Chorismate + Ammonia <=> Anthranilate + Pyruvate + H2O (R00985, EC 4.1.3.27). Catalysed by anthranilate synthase component I: trpE (ARUE_c17380). Alternatively: Chorismate + L-Glutamine <=> Anthranilate + Pyruvate + L-Glutamate (R00986, EC 4.1.3.27). Catalysed by anthranilate synthase component I: trpE.
2) Anthranilate <=> N-(5-Phospho-D-ribosyl)anthranilate. N-(5-Phospho-D-ribosyl)anthranilate + Diphosphate <=> Anthranilate + 5-Phospho-alpha-D-ribose 1-diphosphate (R01073, EC 2.4.2.18). Catalysed by anthranilate phosphoribosyltransferase: trpD (ARUE_c23610).
3) N-(5-Phospho-D-ribosyl)anthranilate <=> 1-(2-Carboxyphenylamino)-1-deoxy-D-ribulose 5-phosphate (R03509, EC 5.3.1.24). Catalysed by phosphoribosylanthranilate isomerase: trpF (ARUE_c36680); phosphoribosyl isomerase A: hisA.
4) 1-(2-Carboxyphenylamino)-1-deoxy-D-ribulose 5-phosphate <=> Indoleglycerol phosphate. 1-(2-Carboxyphenylamino)-1-deoxy-D-ribulose 5-phosphate <=> Indoleglycerol phosphate + CO2 + H2O (R03508, EC 4.1.1.48). Catalysed by indole-3-glycerol phosphate synthase: trpC (ARUE_c17410).
5) Indoleglycerol phosphate <=> L-Tryptophan. L-Serine + Indoleglycerol phosphate <=> L-Tryptophan + D-Glyceraldehyde 3-phosphate + H2O (R02722, EC 4.2.1.20). Catalysed by tryptophan synthase alpha chain: trpA (ARUE_c17430); tryptophan synthase beta chain: trpB (ARUE_c17420).

De novo pyrimidine biosynthesis, glutamine (+ PRPP) => UMP (module M00051, partly present)
1) L-Glutamine <=> Carbamoyl phosphate. 2 ATP + L-Glutamine + HCO3- + H2O <=> 2 ADP + Orthophosphate + L-Glutamate + Carbamoyl phosphate (R00575, EC 6.3.5.5). Catalysed by carbamoyl-phosphate synthase large subunit: carB (ARUE_c24200); carbamoyl-phosphate synthase small subunit: carA (ARUE_c24210).
2) Carbamoyl phosphate <=> N-Carbamoyl-L-aspartate. Carbamoyl phosphate + L-Aspartate <=> Orthophosphate + N-Carbamoyl-L-aspartate (R01397, EC 2.1.3.2). Catalysed by aspartate carbamoyltransferase catalytic subunit: pyrB (ARUE_c24240).
3) N-Carbamoyl-L-aspartate <=> (S)-Dihydroorotate. (S)-Dihydroorotate + H2O <=> N-Carbamoyl-L-aspartate (R01993, EC 3.5.2.3). Catalysed by dihydroorotase: pyrC (ARUE_c24230).
4) (S)-Dihydroorotate <=> Orotate. (S)-Dihydroorotate + Quinone <=> Orotate + Hydroquinone (R01868, EC 1.3.5.2). Catalysed by dihydroorotate dehydrogenase: pyrD (ARUE_c23740).
5) Orotate + 5-Phospho-alpha-D-ribose 1-diphosphate <=> Orotidine 5'-phosphate. Orotidine 5'-phosphate + Diphosphate <=> Orotate + 5-Phospho-alpha-D-ribose 1-diphosphate (R01870, EC 2.4.2.10). Catalysed by orotate phosphoribosyltransferase: pyrE (ARUE_c05060).
6) Orotidine 5'-phosphate <=> UMP. Orotidine 5'-phosphate <=> UMP + CO2 (R00965, EC 4.1.1.23). Catalysed by orotidine-5'-phosphate decarboxylase: pyrF (ARUE_c24190).

Pimeloyl-ACP biosynthesis, BioC-BioH pathway, malonyl-ACP => pimeloyl-ACP (module M00572, partly present)
1) Malonyl-[acyl-carrier protein] <=> Malonyl-[acp] methyl ester. Reaction R09543. No gene is listed for this step.
2) Malonyl-[acp] methyl ester <=> 3-Ketoglutaryl-[acp] methyl ester. Malonyl-[acp] methyl ester + Malonyl-[acyl-carrier protein] <=> 3-Ketoglutaryl-[acp] methyl ester + CO2 + Acyl-carrier protein (R10115, EC 2.3.1.179). Catalysed by 3-oxoacyl-[acyl-carrier-protein] synthase II: kasA1 (ARUE_c17970), kasA2 (ARUE_c25930).
3) 3-Ketoglutaryl-[acp] methyl ester <=> 3-Hydroxyglutaryl-[acp] methyl ester. 3-Ketoglutaryl-[acp] methyl ester + NADPH + H+ <=> 3-Hydroxyglutaryl-[acp] methyl ester + NADP+ (R10116, EC 1.1.1.100). Catalysed by 3-oxoacyl-[acyl-carrier protein] reductase: ARUE_c10310, fabG4 (ARUE_c22760), fabG5 (ARUE_c22970), fabG6 (ARUE_c24860).
4) 3-Hydroxyglutaryl-[acp] methyl ester <=> Enoylglutaryl-[acp] methyl ester. 3-Hydroxyglutaryl-[acp] methyl ester <=> Enoylglutaryl-[acp] methyl ester + H2O (R10117, EC 4.2.1.59). Catalysed by 3-hydroxyacyl-[acyl-carrier-protein] dehydratase: fabZ (ARUE_c24880).
5) Enoylglutaryl-[acp] methyl ester <=> Glutaryl-[acp] methyl ester. Reaction R10118. No gene is listed for this step.
6) Glutaryl-[acp] methyl ester <=> 3-Ketopimeloyl-[acp] methyl ester. Glutaryl-[acp] methyl ester + Malonyl-[acyl-carrier protein] <=> 3-Ketopimeloyl-[acp] methyl ester + CO2 + Acyl-carrier protein (R10119, EC 2.3.1.179). Catalysed by 3-oxoacyl-[acyl-carrier-protein] synthase II: kasA1, kasA2.
7) 3-Ketopimeloyl-[acp] methyl ester <=> 3-Hydroxypimeloyl-[acp] methyl ester. 3-Ketopimeloyl-[acp] methyl ester + NADPH + H+ <=> 3-Hydroxypimeloyl-[acp] methyl ester + NADP+ (R10120, EC 1.1.1.100). Catalysed by 3-oxoacyl-[acyl-carrier protein] reductase: ARUE_c10310, fabG4, fabG5, fabG6.
8) 3-Hydroxypimeloyl-[acp] methyl ester <=> Enoylpimeloyl-[acp] methyl ester. 3-Hydroxypimeloyl-[acp] methyl ester <=> Enoylpimeloyl-[acp] methyl ester + H2O (R10121, EC 4.2.1.59). Catalysed by 3-hydroxyacyl-[acyl-carrier-protein] dehydratase: fabZ.
9) Enoylpimeloyl-[acp] methyl ester <=> Pimeloyl-[acyl-carrier protein] methyl ester. Reaction R10122. No gene is listed for this step.
10) Pimeloyl-[acyl-carrier protein] methyl ester <=> Pimeloyl-[acyl-carrier protein]. Reaction R09725. No gene is listed for this step.

NAD biosynthesis, tryptophan => quinolinate => NAD (module M00912, partly present)
1) L-Tryptophan <=> L-Formylkynurenine. L-Tryptophan + Oxygen <=> L-Formylkynurenine (R00678, EC 1.13.11.11). Catalysed by tryptophan 2,3-dioxygenase: kynA (ARUE_c22130).
2) L-Formylkynurenine <=> L-Kynurenine. L-Formylkynurenine + H2O <=> Formate + L-Kynurenine (R01959, EC 3.5.1.9). Catalysed by arylformamidase: meqF (ARUE_113p00090).
3) L-Kynurenine <=> 3-Hydroxy-L-kynurenine. Reaction R01960. No gene is listed for this step.
4) 3-Hydroxy-L-kynurenine <=> 3-Hydroxyanthranilate. 3-Hydroxy-L-kynurenine + H2O <=> 3-Hydroxyanthranilate + L-Alanine (R02668, EC 3.7.1.3). Catalysed by kynureninase: kynU (ARUE_c22120).
5) 3-Hydroxyanthranilate <=> 2-Amino-3-carboxymuconate semialdehyde. Reaction R02665. No gene is listed for this step.
6) 2-Amino-3-carboxymuconate semialdehyde <=> Quinolinate. Quinolinate + H2O <=> 2-Amino-3-carboxymuconate semialdehyde (R04293). Non-enzymatic.
7) Quinolinate <=> Nicotinate D-ribonucleotide. Reaction R03348 (nadC), as in step 3 of module M00115.
8) Nicotinate D-ribonucleotide <=> Deamino-NAD+. Reaction R03005 (nadD), as in step 4 of module M00115.
9) Deamino-NAD+ <=> NAD+. Reaction R00189 (nadE), as in step 5 of module M00115.

Thiamine biosynthesis, prokaryotes, AIR (+ DXP/glycine) => TMP/TPP (module M00895, partly present)
1) Sulfur-carrier protein <=> Adenylyl-[sulfur-carrier protein]. Reaction R07459. No gene is listed for this step.
2) Adenylyl-[sulfur-carrier protein] <=> Thiocarboxy-[sulfur-carrier protein]. Reaction R07461. No gene is listed for this step.
3) New starting compound: Glycine <=> Iminoglycine. Glycine + Oxygen <=> Iminoglycine + Hydrogen peroxide (R07463, EC 1.4.3.19). Catalysed by glycine oxidase: ARUE_c29170.
4) 1-Deoxy-D-xylulose 5-phosphate + Iminoglycine + Thiocarboxy-[sulfur-carrier protein] <=> 2-[(2R,5Z)-2-Carboxy-4-methylthiazol-5(2H)-ylidene]ethyl phosphate. 1-Deoxy-D-xylulose 5-phosphate + Iminoglycine + Thiocarboxy-[sulfur-carrier protein] <=> 2-[(2R,5Z)-2-Carboxy-4-methylthiazol-5(2H)-ylidene]ethyl phosphate + Sulfur-carrier protein + 2 H2O (R10247, EC 2.8.1.10). Catalysed by thiazole synthase: thiG (ARUE_c29150).
5) 2-[(2R,5Z)-2-Carboxy-4-methylthiazol-5(2H)-ylidene]ethyl phosphate <=> 2-(2-Carboxy-4-methylthiazol-5-yl)ethyl phosphate. Reaction R09977. No gene is listed for this step.
6) New starting compound: Aminoimidazole ribotide <=> 4-Amino-2-methyl-5-(phosphooxymethyl)pyrimidine. Aminoimidazole ribotide + S-Adenosyl-L-methionine <=> 4-Amino-2-methyl-5-(phosphooxymethyl)pyrimidine + 5'-Deoxyadenosine + L-Methionine + Formate + CO (R03472, EC 4.1.99.17). Catalysed by phosphomethylpyrimidine synthase: thiC (ARUE_c26110).
7) 4-Amino-2-methyl-5-(phosphooxymethyl)pyrimidine <=> 4-Amino-5-hydroxymethyl-2-methylpyrimidine diphosphate. ATP + 4-Amino-2-methyl-5-(phosphooxymethyl)pyrimidine <=> ADP + 4-Amino-5-hydroxymethyl-2-methylpyrimidine diphosphate (R04509, EC 2.7.4.7). Catalysed by hydroxymethylpyrimidine/phosphomethylpyrimidine kinase: thiED (ARUE_c25230).
8) 4-Amino-5-hydroxymethyl-2-methylpyrimidine diphosphate + 2-(2-Carboxy-4-methylthiazol-5-yl)ethyl phosphate <=> Thiamin monophosphate. 4-Amino-5-hydroxymethyl-2-methylpyrimidine diphosphate + 2-(2-Carboxy-4-methylthiazol-5-yl)ethyl phosphate <=> Thiamin monophosphate + Diphosphate + CO2 (R10712, EC 2.5.1.3). Catalysed by thiamine-phosphate pyrophosphorylase: thiE (ARUE_c29180).
9) Thiamin monophosphate <=> Thiamin diphosphate. ATP + Thiamin monophosphate <=> ADP + Thiamin diphosphate (R00617, EC 2.7.4.16). Catalysed by thiamine-monophosphate kinase: thiL (ARUE_c26340).

Trehalose biosynthesis, D-glucose-1P => trehalose (module M00565, partly present)
1) D-Glucose 1-phosphate <=> ADP-glucose. ATP + D-Glucose 1-phosphate <=> Diphosphate + ADP-glucose (R00948, EC 2.7.7.27). Catalysed by glucose-1-phosphate adenylyltransferase: glgC (ARUE_c22920).
2) ADP-glucose <=> Amylose. Reaction R02421. No gene is listed for this step.
3) Amylose <=> Starch (R02110, EC 2.4.1.18). Catalysed by 1,4-alpha-glucan branching enzyme: glgB (ARUE_c08630).
4) Starch <=> Maltodextrin. Starch + n H2O <=> (n+1) Maltodextrin (R11261, EC 3.2.1.68). Catalysed by isoamylase: glgX2 (ARUE_c30480).
5) Maltodextrin <=> 1-alpha-D-[(1->4)-alpha-D-Glucosyl](n-1)-alpha-D-glucopyranoside (R01824, EC 5.4.99.15). Catalysed by (1->4)-alpha-D-glucan 1-alpha-D-glucosylmutase: treY (ARUE_c30470).
6) 1-alpha-D-[(1->4)-alpha-D-Glucosyl](n-1)-alpha-D-glucopyranoside <=> alpha,alpha-Trehalose. 1-alpha-D-[(1->4)-alpha-D-Glucosyl](n-1)-alpha-D-glucopyranoside + H2O <=> alpha,alpha-Trehalose + Maltodextrin (R11256, EC 3.2.1.141). Catalysed by maltooligosyltrehalose trehalohydrolase: treZ (ARUE_c30460).

ADP-LDmanHep biosynthesis, sedoheptulose-7P => ADP-LDmanHep (module M00064, partly present)
1) Sedoheptulose 7-phosphate <=> D-glycero-beta-D-manno-Heptose 7-phosphate (R05645, EC 5.3.1.28). Catalysed by D-sedoheptulose 7-phosphate isomerase: gmhA (ARUE_c01130), ARUE_c10510.
2) D-glycero-beta-D-manno-Heptose 7-phosphate <=> D-glycero-beta-D-manno-Heptose 1,7-bisphosphate. ATP + D-glycero-beta-D-manno-Heptose 7-phosphate <=> ADP + D-glycero-beta-D-manno-Heptose 1,7-bisphosphate (R05646, EC 2.7.1.167). Catalysed by D-beta-D-heptose 7-phosphate kinase / D-beta-D-heptose 1-phosphate adenosyltransferase: hldE1 (ARUE_c01140), hldE2 (ARUE_c01170).
3) D-glycero-beta-D-manno-Heptose 1,7-bisphosphate <=> D-glycero-beta-D-manno-Heptose 1-phosphate. D-glycero-beta-D-manno-Heptose 1,7-bisphosphate + H2O <=> D-glycero-beta-D-manno-Heptose 1-phosphate + Orthophosphate (R05647, EC 3.1.3.82). Catalysed by D-glycero-D-manno-heptose 1,7-bisphosphate phosphatase: ARUE_c01090.
4) D-glycero-beta-D-manno-Heptose 1-phosphate <=> ADP-D-glycero-beta-D-manno-heptose. ATP + D-glycero-beta-D-manno-Heptose 1-phosphate <=> Diphosphate + ADP-D-glycero-beta-D-manno-heptose (R05644, EC 2.7.7.70). Catalysed by D-beta-D-heptose 7-phosphate kinase / D-beta-D-heptose 1-phosphate adenosyltransferase: hldE1, hldE2.
5) ADP-D-glycero-beta-D-manno-heptose <=> ADP-L-glycero-beta-D-manno-heptose. Reaction R05176. No gene is listed for this step.

Purine degradation, xanthine => urea (module M00546, partly present)
1) Xanthine <=> Urate. Reaction R02103 or R02107. No gene is listed for this step.
2) Urate <=> 5-Hydroxyisourate. Urate + Oxygen + H2O <=> 5-Hydroxyisourate + Hydrogen peroxide (R02106, EC 1.7.3.3). Catalysed by urate oxidase: uox (ARUE_c35390).
3) 5-Hydroxyisourate <=> 5-Hydroxy-2-oxo-4-ureido-2,5-dihydro-1H-imidazole-5-carboxylate. 5-Hydroxyisourate + H2O <=> 5-Hydroxy-2-oxo-4-ureido-2,5-dihydro-1H-imidazole-5-carboxylate (R06601, EC 3.5.2.17). Catalysed by 5-hydroxyisourate hydrolase: ARUE_c36490.
4) 5-Hydroxy-2-oxo-4-ureido-2,5-dihydro-1H-imidazole-5-carboxylate <=> (S)-Allantoin. 5-Hydroxy-2-oxo-4-ureido-2,5-dihydro-1H-imidazole-5-carboxylate <=> (S)-Allantoin + CO2 (R06604, EC 4.1.1.97). Catalysed by 2-oxo-4-hydroxy-4-carboxy-5-ureidoimidazoline decarboxylase: ARUE_c36480.
5) (S)-Allantoin <=> Allantoate. (S)-Allantoin + H2O <=> Allantoate (R02425, EC 3.5.2.5). Catalysed by allantoinase: allB (ARUE_c36360).
6) Allantoate <=> Urea. Reaction R02422. No gene is listed for this step.

Fatty acid biosynthesis, initiation (module M00082, partly present)
1) Acetyl-CoA <=> Malonyl-CoA. ATP + Acetyl-CoA + HCO3- <=> ADP + Orthophosphate + Malonyl-CoA (R00742, EC 6.4.1.2). Catalysed by acetyl-CoA/propionyl-CoA/long-chain acyl-CoA carboxylase, biotin carboxylase, biotin carboxyl carrier protein: bccA1 (ARUE_c00510), bccA2 (ARUE_c13260).
2) Malonyl-CoA <=> Malonyl-[acyl-carrier protein]. Malonyl-CoA + Acyl-carrier protein <=> CoA + Malonyl-[acyl-carrier protein] (R01626, EC 2.3.1.39). Catalysed by [acyl-carrier-protein] S-malonyltransferase: ARUE_c24850, fabD (ARUE_c25900).
3) From the substrate of step 1: Acetyl-CoA <=> Acetyl-[acyl-carrier protein]. Reaction R01624. No gene is listed for this step.
4) Acetyl-[acyl-carrier protein] + Malonyl-[acyl-carrier protein] <=> Acetoacetyl-[acp]. Acetyl-[acyl-carrier protein] + Malonyl-[acyl-carrier protein] <=> Acetoacetyl-[acp] + CO2 + Acyl-carrier protein (R04355, EC 2.3.1.179). Catalysed by 3-oxoacyl-[acyl-carrier-protein] synthase II: kasA1, kasA2.
Alternative to steps 3-4: Acetyl-CoA + Malonyl-[acyl-carrier protein] <=> Acetoacetyl-[acp]. Acetyl-CoA + Malonyl-[acyl-carrier protein] <=> Acetoacetyl-[acp] + CoA + CO2 (R10707, EC 2.3.1.180). Catalysed by 3-oxoacyl-[acyl-carrier-protein] synthase III: fabH (ARUE_c25910), ARUE_c35100.

Molybdenum cofactor biosynthesis, GTP => molybdenum cofactor (module M00880, partly present)
1) GTP <=> (8S)-3',8-Cyclo-7,8-dihydroguanosine 5'-triphosphate. GTP + S-Adenosyl-L-methionine + Reduced acceptor <=> (8S)-3',8-Cyclo-7,8-dihydroguanosine 5'-triphosphate + 5'-Deoxyadenosine + L-Methionine + Acceptor (R09394, EC 4.1.99.22). Catalysed by GTP 3',8-cyclase: ARUE_113p00120.
2) (8S)-3',8-Cyclo-7,8-dihydroguanosine 5'-triphosphate <=> Precursor Z. (8S)-3',8-Cyclo-7,8-dihydroguanosine 5'-triphosphate + H2O <=> Precursor Z + Diphosphate (R11372, EC 4.6.1.17). Catalysed by cyclic pyranopterin monophosphate synthase: moaC (ARUE_c14910).
3) Precursor Z <=> Molybdopterin. Precursor Z + 2 Thiocarboxy-[sulfur-carrier protein] <=> Molybdopterin + 2 Sulfur-carrier protein (R09395, EC 2.8.1.12). Catalysed by molybdopterin synthase catalytic subunit: ARUE_113p00130, ARUE_c14930.
4) Molybdopterin <=> Adenylated molybdopterin. Reaction R09726. No gene is listed for this step.
5) Adenylated molybdopterin <=> Molybdoenzyme molybdenum cofactor. Adenylated molybdopterin + Molybdate <=> Molybdoenzyme molybdenum cofactor + AMP + H2O (R09735, EC 2.10.1.1). Catalysed by molybdopterin molybdotransferase: moeA1 (ARUE_c04480), gphn (ARUE_c09760), moeA2 (ARUE_c14900).

Adenine ribonucleotide degradation, AMP => Urate (module M00958, partly present)
1) AMP <=> IMP. Reaction R00181. No gene is listed for this step.
2) IMP <=> Inosine. IMP + H2O <=> Inosine + Orthophosphate (R01126, EC 3.1.3.5). Catalysed by 5'-nucleotidase: yhcR (ARUE_c07940); 5'-nucleotidase: nagD (ARUE_c05200).
3) From the substrate of step 1: AMP <=> Adenosine. AMP + H2O <=> Adenosine + Orthophosphate (R00183, EC 3.1.3.5). Catalysed by 5'-nucleotidase: yhcR; 5'-nucleotidase: nagD.
4) Adenosine <=> Inosine. Adenosine + H2O <=> Inosine + Ammonia (R01560, EC 3.5.4.4). Catalysed by adenosine deaminase: add2 (ARUE_c11970); purine-nucleoside/S-methyl-5'-thioadenosine phosphorylase / adenosine deaminase: ARUE_c16250.
5) Inosine <=> Hypoxanthine. Inosine + Orthophosphate <=> Hypoxanthine + alpha-D-Ribose 1-phosphate (R01863, EC 2.4.2.1). Catalysed by purine-nucleoside phosphorylase: punA (ARUE_c13180); purine-nucleoside/S-methyl-5'-thioadenosine phosphorylase / adenosine deaminase: ARUE_c16250; purine/pyrimidine-nucleoside phosphorylase: ARUE_c19100.
6) Hypoxanthine <=> Xanthine. Reaction R01768 or R01769. No gene is listed for this step.
7) Xanthine <=> Urate. Reaction R02103 or R02107. No gene is listed for this step.

Phenylalanine biosynthesis, chorismate => phenylpyruvate => phenylalanine (module M00024, partly present)
1) Chorismate <=> Prephenate (R01715, EC 5.4.99.5). Catalysed by chorismate mutase: ARUE_c28590.
2) Prephenate <=> Phenylpyruvate. Prephenate <=> Phenylpyruvate + H2O + CO2 (R01373, EC 4.2.1.51). Catalysed by prephenate dehydratase: pheA (ARUE_c00990), ARUE_c37610.
3) Phenylpyruvate <=> L-Phenylalanine. L-Phenylalanine + 2-Oxoglutarate <=> Phenylpyruvate + L-Glutamate (R00694, EC 2.6.1.1, 2.6.1.9). Catalysed by aspartate aminotransferase: aspC1 (ARUE_c14760), aspC4 (ARUE_c31180), ARUE_c40540; histidinol-phosphate aminotransferase: hisC1, hisC2, ARUE_c40380.

Tyrosine biosynthesis, chorismate => HPP => tyrosine (module M00025, partly present)
1) Chorismate <=> Prephenate. Reaction R01715 (ARUE_c28590), as in step 1 of module M00024.
2) Prephenate <=> 3-(4-Hydroxyphenyl)pyruvate. Prephenate + NAD+ <=> 3-(4-Hydroxyphenyl)pyruvate + CO2 + NADH + H+ (R01728, EC 1.3.1.12). Catalysed by prephenate dehydrogenase: ARUE_c15830.
3) 3-(4-Hydroxyphenyl)pyruvate <=> L-Tyrosine. L-Tyrosine + 2-Oxoglutarate <=> 3-(4-Hydroxyphenyl)pyruvate + L-Glutamate (R00734, EC 2.6.1.1, 2.6.1.9). Catalysed by aspartate aminotransferase: aspC1, aspC4, ARUE_c40540; histidinol-phosphate aminotransferase: hisC1, hisC2, ARUE_c40380.

Methionine degradation (module M00035, partly present)
1) L-Methionine <=> S-Adenosyl-L-methionine. Orthophosphate + Diphosphate + S-Adenosyl-L-methionine <=> ATP + L-Methionine + H2O (R00177, EC 2.5.1.6). Catalysed by S-adenosylmethionine synthetase: metK (ARUE_c24140).
2) S-Adenosyl-L-methionine <=> S-Adenosyl-L-homocysteine. Reaction R04858. No gene is listed for this step.
3) S-Adenosyl-L-homocysteine <=> L-Homocysteine. S-Adenosyl-L-homocysteine + H2O <=> Adenosine + L-Homocysteine (R00192, EC 3.13.2.1). Catalysed by adenosylhomocysteinase: ahcY (ARUE_c12530).
4) L-Serine + L-Homocysteine <=> L-Cystathionine. L-Serine + L-Homocysteine <=> L-Cystathionine + H2O (R01290, EC 4.2.1.22). Catalysed by cystathionine beta-synthase: cbs1 (ARUE_c31870), cbs2 (ARUE_c37930).

Histidine degradation, histidine => N-formiminoglutamate => glutamate (module M00045, partly present)
1) L-Histidine <=> Urocanate. L-Histidine <=> Urocanate + Ammonia (R01168, EC 4.3.1.3). Catalysed by histidine ammonia-lyase: hutH1 (ARUE_c03720), hutH2 (ARUE_c37940), hutH3 (ARUE_c39780).
2) Urocanate <=> 4-Imidazolone-5-propanoate. 4-Imidazolone-5-propanoate <=> Urocanate + H2O (R02914, EC 4.2.1.49). Catalysed by urocanate hydratase: hutU1 (ARUE_c03710), hutU2 (ARUE_c39790).
3) 4-Imidazolone-5-propanoate <=> N-Formimino-L-glutamate. 4-Imidazolone-5-propanoate + H2O <=> N-Formimino-L-glutamate (R02288, EC 3.5.2.7). Catalysed by imidazolonepropionase: hutI (ARUE_c13790).
4) N-Formimino-L-glutamate <=> N-Formyl-L-glutamate. Reaction R02286. No gene is listed for this step.
5) N-Formyl-L-glutamate <=> L-Glutamate. Reaction R00525. No gene is listed for this step.

Assimilatory sulfate reduction, sulfate => H2S (module M00176, partly present)
1) Sulfate <=> Adenylyl sulfate. ATP + Sulfate <=> Diphosphate + Adenylyl sulfate (R00529, EC 2.7.7.4). Catalysed by sulfate adenylyltransferase subunit 1: cysNC (ARUE_c32380); sulfate adenylyltransferase subunit 2: mmcV (ARUE_c32390).
2) Adenylyl sulfate <=> 3'-Phosphoadenylyl sulfate. Reaction R00509. No gene is listed for this step.
3) 3'-Phosphoadenylyl sulfate <=> Sulfite. Thioredoxin + 3'-Phosphoadenylyl sulfate <=> Thioredoxin disulfide + Sulfite + Adenosine 3',5'-bisphosphate (R02021, EC 1.8.4.8). Catalysed by phosphoadenosine phosphosulfate reductase: cysH (ARUE_c32400).
4) Sulfite <=> Hydrogen sulfide. Hydrogen sulfide + 6 Oxidized ferredoxin + 3 H2O <=> Sulfite + 6 Reduced ferredoxin + 6 H+ (R00859, EC 1.8.7.1). Catalysed by sulfite reductase (ferredoxin): sir2 (ARUE_c32410).

Isoleucine biosynthesis, pyruvate => 2-oxobutanoate (module M00535, partly present)
1) Pyruvate <=> (R)-2-Methylmalate. Reaction R07399. No gene is listed for this step.
2) (R)-2-Methylmalate <=> 2-Methylmaleate. (R)-2-Methylmalate <=> 2-Methylmaleate + H2O (R03896, EC 4.2.1.35). Catalysed by 3-isopropylmalate/(R)-2-methylmalate dehydratase large subunit: leuC; 3-isopropylmalate/(R)-2-methylmalate dehydratase small subunit: leuD.
3) 2-Methylmaleate <=> D-erythro-3-Methylmalate. 2-Methylmaleate + H2O <=> D-erythro-3-Methylmalate (R03898, EC 4.2.1.35). Catalysed by 3-isopropylmalate/(R)-2-methylmalate dehydratase large subunit: leuC; 3-isopropylmalate/(R)-2-methylmalate dehydratase small subunit: leuD.
4) D-erythro-3-Methylmalate <=> 2-Oxobutanoate. 2-Oxobutanoate + CO2 + NADH + H+ <=> D-erythro-3-Methylmalate + NAD+ (R00994, EC 1.1.1.85). Catalysed by 3-isopropylmalate dehydrogenase: leuB.

Hydroxyproline degradation, trans-4-hydroxy-L-proline => 2-oxoglutarate (module M00948, partly present)
1) Hydroxyproline <=> cis-4-Hydroxy-D-proline. Reaction R03296. No gene is listed for this step.
2) cis-4-Hydroxy-D-proline <=> 1-Pyrroline-4-hydroxy-2-carboxylate. cis-4-Hydroxy-D-proline + Acceptor <=> 1-Pyrroline-4-hydroxy-2-carboxylate + Reduced acceptor (R11428, EC 1.5.99.-). Catalysed by D-hydroxyproline dehydrogenase subunit alpha: ARUE_232p01410.
3) 1-Pyrroline-4-hydroxy-2-carboxylate <=> 2,5-Dioxopentanoate. 1-Pyrroline-4-hydroxy-2-carboxylate + H2O <=> 2,5-Dioxopentanoate + Ammonia (R02280, EC 3.5.4.22). Catalysed by 1-pyrroline-4-hydroxy-2-carboxylate deaminase: dapA (ARUE_232p01530).
4) 2,5-Dioxopentanoate <=> 2-Oxoglutarate. 2,5-Dioxopentanoate + NADP+ + H2O <=> 2-Oxoglutarate + NADPH + H+ (R00264, EC 1.2.1.26, 1.2.1.3). Catalysed by aldehyde dehydrogenase (NAD+): ARUE_c18820; 2,5-dioxopentanoate dehydrogenase: aldH (ARUE_232p01560).

Guanine ribonucleotide degradation, GMP => Urate (module M00959, partly present)
1) GMP <=> Guanosine. GMP + H2O <=> Guanosine + Orthophosphate (R01227, EC 3.1.3.5). Catalysed by 5'-nucleotidase: yhcR; 5'-nucleotidase: nagD.
2) Guanosine <=> Guanine. Guanosine + Orthophosphate <=> Guanine + alpha-D-Ribose 1-phosphate (R02147, EC 2.4.2.1). Catalysed by purine-nucleoside phosphorylase: punA; purine-nucleoside/S-methyl-5'-thioadenosine phosphorylase / adenosine deaminase: ARUE_c16250; purine/pyrimidine-nucleoside phosphorylase: ARUE_c19100.
3) Guanine <=> Xanthine. Guanine + H2O <=> Xanthine + Ammonia (R01676, EC 3.5.4.3). Catalysed by guanine deaminase: guaD1 (ARUE_c14750), guaD2 (ARUE_c35340).
4) Xanthine <=> Urate. Reaction R02103 or R02107. No gene is listed for this step.

Thiamine salvage pathway, HMP/HET => TMP (module M00899, partly present)
1) 5-(2-Hydroxyethyl)-4-methylthiazole <=> 4-Methyl-5-(2-phosphooxyethyl)thiazole. Reaction R04448. No gene is listed for this step.
2) New starting compound: 4-Amino-5-hydroxymethyl-2-methylpyrimidine <=> 4-Amino-2-methyl-5-(phosphooxymethyl)pyrimidine. ATP + 4-Amino-5-hydroxymethyl-2-methylpyrimidine <=> ADP + 4-Amino-2-methyl-5-(phosphooxymethyl)pyrimidine (R03471, EC 2.7.1.49). Catalysed by hydroxymethylpyrimidine/phosphomethylpyrimidine kinase: thiED.
3) 4-Amino-2-methyl-5-(phosphooxymethyl)pyrimidine <=> 4-Amino-5-hydroxymethyl-2-methylpyrimidine diphosphate. Reaction R04509 (thiED), as in step 7 of module M00895.
4) 4-Amino-5-hydroxymethyl-2-methylpyrimidine diphosphate + 4-Methyl-5-(2-phosphooxyethyl)thiazole <=> Thiamin monophosphate. 4-Amino-5-hydroxymethyl-2-methylpyrimidine diphosphate + 4-Methyl-5-(2-phosphooxyethyl)thiazole <=> Diphosphate + Thiamin monophosphate (R03223, EC 2.5.1.3). Catalysed by thiamine-phosphate pyrophosphorylase: thiE.

Glycogen degradation, glycogen => glucose-6P (module M00855, partly present)
1) Starch <=> D-Glucose 1-phosphate. Starch + Orthophosphate <=> Amylose + D-Glucose 1-phosphate (R02111, EC 2.4.1.1). Catalysed by glycogen phosphorylase: ARUE_c08600; glycogen debranching enzyme: glgX1 (ARUE_c08570).
2) D-Glucose 1-phosphate <=> D-Glucose 6-phosphate (R08639, EC 5.4.2.2). Catalysed by phosphoglucomutase: celB.

GDP-DDmanHep biosynthesis, sedoheptulose-7P => GDP-DDmanHep (module M01028, partly present)
1) Sedoheptulose 7-phosphate <=> D-glycero-alpha-D-manno-Heptose 7-phosphate (R09769, EC 5.3.1.28). Catalysed by D-sedoheptulose 7-phosphate isomerase: gmhA, ARUE_c10510.
2) D-glycero-alpha-D-manno-Heptose 7-phosphate <=> D-glycero-alpha-D-manno-Heptose 1,7-bisphosphate. Reaction R09770. No gene is listed for this step.
3) D-glycero-alpha-D-manno-Heptose 1,7-bisphosphate <=> D-glycero-alpha-D-manno-Heptose 1-phosphate. D-glycero-alpha-D-manno-Heptose 1,7-bisphosphate + H2O <=> D-glycero-alpha-D-manno-Heptose 1-phosphate + Orthophosphate (R09771, EC 3.1.3.83). Catalysed by D-glycero-D-manno-heptose 1,7-bisphosphate phosphatase: ARUE_c01090.
4) D-glycero-alpha-D-manno-Heptose 1-phosphate <=> GDP-D-glycero-alpha-D-manno-heptose. Reaction R09772. No gene is listed for this step.

Further reactions
Acetoacetyl-[acp] <=> (3R)-3-Hydroxybutanoyl-[acyl-carrier protein]. (3R)-3-Hydroxybutanoyl-[acyl-carrier protein] + NADP+ <=> Acetoacetyl-[acp] + NADPH + H+ (R04533, EC 1.1.1.100). Catalysed by 3-oxoacyl-[acyl-carrier protein] reductase: ARUE_c10310, fabG4, fabG5, fabG6.
(3R)-3-Hydroxybutanoyl-[acyl-carrier protein] <=> But-2-enoyl-[acyl-carrier protein]. (3R)-3-Hydroxybutanoyl-[acyl-carrier protein] <=> But-2-enoyl-[acyl-carrier protein] + H2O (R04428, EC 4.2.1.59). Catalysed by 3-hydroxyacyl-[acyl-carrier-protein] dehydratase: fabZ.
Butyryl-[acp] + Malonyl-[acyl-carrier protein] <=> 3-Oxohexanoyl-[acp]. Butyryl-[acp] + Malonyl-[acyl-carrier protein] <=> 3-Oxohexanoyl-[acp] + CO2 + Acyl-carrier protein (R04952, EC 2.3.1.179). Catalysed by 3-oxoacyl-[acyl-carrier-protein] synthase II: kasA1, kasA2.
3-Oxohexanoyl-[acp] <=> (3R)-3-Hydroxyhexanoyl-[acyl-carrier protein]. (3R)-3-Hydroxyhexanoyl-[acyl-carrier protein] + NADP+ <=> 3-Oxohexanoyl-[acp] + NADPH + H+ (R04953, EC 1.1.1.100). Catalysed by 3-oxoacyl-[acyl-carrier protein] reductase: ARUE_c10310, fabG4, fabG5, fabG6.
(3R)-3-Hydroxyhexanoyl-[acyl-carrier protein] <=> trans-Hex-2-enoyl-[acp]. (3R)-3-Hydroxyhexanoyl-[acyl-carrier protein] <=> trans-Hex-2-enoyl-[acp] + H2O (R04954, EC 4.2.1.59). Catalysed by 3-hydroxyacyl-[acyl-carrier-protein] dehydratase: fabZ.
Hexanoyl-[acp] + Malonyl-[acyl-carrier protein] <=> 3-Oxooctanoyl-[acp]. Hexanoyl-[acp] + Malonyl-[acyl-carrier protein] <=> 3-Oxooctanoyl-[acp] + CO2 + Acyl-carrier protein (R04957, EC 2.3.1.179). Catalysed by 3-oxoacyl-[acyl-carrier-protein] synthase II: kasA1, kasA2.
3-Oxooctanoyl-[acp] <=> (3R)-3-Hydroxyoctanoyl-[acyl-carrier protein]. (3R)-3-Hydroxyoctanoyl-[acyl-carrier protein] + NADP+ <=> 3-Oxooctanoyl-[acp] + NADPH + H+ (R04536, EC 1.1.1.100). Catalysed by 3-oxoacyl-[acyl-carrier protein] reductase: ARUE_c10310, fabG4, fabG5, fabG6.
(3R)-3-Hydroxyoctanoyl-[acyl-carrier protein] <=> trans-Oct-2-enoyl-[acp]. (3R)-3-Hydroxyoctanoyl-[acyl-carrier protein] <=> trans-Oct-2-enoyl-[acp] + H2O (R04537, EC 4.2.1.59). Catalysed by 3-hydroxyacyl-[acyl-carrier-protein] dehydratase: fabZ.
Octanoyl-[acp] + Malonyl-[acyl-carrier protein] <=> 3-Oxodecanoyl-[acp]. Octanoyl-[acp] + Malonyl-[acyl-carrier protein] <=> 3-Oxodecanoyl-[acp] + CO2 + Acyl-carrier protein (R04960, EC 2.3.1.179). Catalysed by 3-oxoacyl-[acyl-carrier-protein] synthase II: kasA1, kasA2.
3-Oxodecanoyl-[acp] <=> (3R)-3-Hydroxydecanoyl-[acyl-carrier protein]. (3R)-3-Hydroxydecanoyl-[acyl-carrier protein] + NADP+ <=> 3-Oxodecanoyl-[acp] + NADPH (R04534, EC 1.1.1.100). Catalysed by 3-oxoacyl-[acyl-carrier protein] reductase: ARUE_c10310, fabG4, fabG5, fabG6.
(3R)-3-Hydroxydecanoyl-[acyl-carrier protein] <=> trans-Dec-2-enoyl-[acp]. (3R)-3-Hydroxydecanoyl-[acyl-carrier protein] <=> trans-Dec-2-enoyl-[acp] + H2O (R04535, EC 4.2.1.59). Catalysed by 3-hydroxyacyl-[acyl-carrier-protein] dehydratase: fabZ.
Decanoyl-[acp] + Malonyl-[acyl-carrier protein] <=> 3-Oxododecanoyl-[acp]. Decanoyl-[acp] + Malonyl-[acyl-carrier protein] <=> 3-Oxododecanoyl-[acp] + CO2 + Acyl-carrier protein (R04963, EC 2.3.1.179). Catalysed by 3-oxoacyl-[acyl-carrier-protein] synthase II: kasA1, kasA2.
